NUCLEOTIDE SALVAGE PATHWAY in an organism or community that the file does not name
Subsystem of reduced_model_S34 (LewisLabUCSD/iCHO3K), a genome-scale metabolic model of an organism or community that the file does not name. It holds 3 reactions and 2 genes.

1. adenine phosphoribosyltransferase, EC 2.4.2.7, 2.4.2.8
   adenine + 5-phospho-alpha-d-ribose 1-diphosphate → amp c10h12n5o7p + diphosphate  (cytosol)
   Genes: Aprt

2. guanine phosphoribosyltransferase, EC 2.4.2.22, 2.4.2.7, 2.4.2.8
   5-phospho-alpha-d-ribose 1-diphosphate + guanine → diphosphate + gmp c10h12n5o8p  (cytosol)
   Genes: Hprt1

3. hypoxanthine phosphoribosyltransferase (Hypoxanthine), EC 2.4.2.8
   5-phospho-alpha-d-ribose 1-diphosphate + hypoxanthine → diphosphate + imp c10h11n4o8p  (cytosol)
   Genes: Hprt1

Genes: Aprt, Hprt1